miBC2022_Adlercreutzia_aquisgranensis_DSM108611-draft (thh32/MiMiC2): peptidoglycan maturation (meso-diaminopimelate containing)
Organism: an organism or community that the file does not name
5 reactions and 1 gene.

- H2O + two linked disacharide pentapeptide murein units (uncrosslinked, middle of chain) <-> D-Alanine + two linked disacharide pentapeptide and tetrapeptide murein units (uncrosslinked, middle of chain) in the cytosol. murein D,D-carboxypeptidase (murein5p5p) (periplasm) (EC 3.4.16.4), encoded by NODE_11_length_131624_cov_385.780763_117296_119089.
- D-Alanine + two disacharide linked murein units, tetrapeptide corsslinked tetrapeptide (A2pm->D-ala) (middle of chain) -> H2O + two disacharide linked murein units, pentapeptide crosslinked tetrapeptide (A2pm->D-ala) (middle of chain) in the cytosol. murein D,D-carboxypeptidase (murein5px4p) (periplasm) (EC 3.4.16.4), encoded by NODE_11_length_131624_cov_385.780763_117296_119089.
- D-Alanine + three disacharide linked murein units (tetrapeptide crosslinked tetrapeptide (A2pm->D-ala) & tetrapeptide corsslinked tetrapeptide (A2pm->D-ala)) (middle of chain) -> H2O + three disacharide linked murein units (pentapeptide crosslinked tetrapeptide (A2pm->D-ala) tetrapeptide corsslinked tetrapeptide (A2pm->D-ala)) (middle of chain) in the cytosol. murein D,D-carboxypeptidase (murein5px4px4p) (periplasm) (EC 3.4.16.4), encoded by NODE_11_length_131624_cov_385.780763_117296_119089.
- H2O + two linked disacharide pentapeptide and tetrapeptide murein units (uncrosslinked, middle of chain) <-> D-Alanine + two linked disacharide tetrapeptide murein units (uncrosslinked, middle of chain) in the cytosol. murein D,D-carboxypeptidase (murein5p4p) (periplasm) (EC 3.4.16.4), encoded by NODE_11_length_131624_cov_385.780763_117296_119089.
- H2O + two linked disacharide pentapeptide and tripeptide murein units (uncrosslinked, middle of chain) <-> D-Alanine + two linked disacharide tetrapeptide and tripeptide murein units (uncrosslinked, middle of chain) in the cytosol. murein D,D-carboxypeptidase (murein5p3p) (periplasm) (EC 3.4.16.4), encoded by NODE_11_length_131624_cov_385.780763_117296_119089.